A KEGG organism pathway
Organism: Helicobacter pylori oki102 (Prokaryotes > Bacteria > Campylobacterota > Helicobacter)
Genes are placed on KEGG's reference pathway by orthology. The organism may not use every step.

Reaction sequence 1 (genes listed for only part of it)
1. 3-Phospho-D-glycerate => 3-Phosphonooxypyruvate. 3-Phospho-D-glycerate + NAD+ <=> 3-Phosphonooxypyruvate + NADH + H+ (R01513, EC 1.1.1.95). Catalysed by D-3-phosphoglycerate dehydrogenase / 2-oxoglutarate reductase: HPOKI102_05550.
2. 3-Phosphonooxypyruvate => O-Phospho-L-serine. Reaction R04173. No gene is listed for this step.
3. O-Phospho-L-serine => L-Serine. O-Phospho-L-serine + H2O <=> L-Serine + Orthophosphate (R00582, EC 3.1.3.3). Catalysed by phosphoserine phosphatase: HPOKI102_03750.

Reaction sequence 2 (genes listed for only part of it)
1. Formaldehyde => Glycerone. Reaction R01440. No gene is listed for this step.
2. Glycerone => Glycerone phosphate. Reaction R01011. No gene is listed for this step.
3. Glycerone phosphate <=> D-Fructose 1,6-bisphosphate. D-Fructose 1,6-bisphosphate <=> Glycerone phosphate + D-Glyceraldehyde 3-phosphate (R01068, EC 4.1.2.13). Catalysed by fructose-bisphosphate aldolase, class II: HPOKI102_01185.
4. D-Fructose 1,6-bisphosphate => D-Fructose 6-phosphate. D-Fructose 1,6-bisphosphate + H2O <=> D-Fructose 6-phosphate + Orthophosphate (R00762, EC 3.1.3.11). Catalysed by fructose-1,6-bisphosphatase I: HPOKI102_07855.

Further reactions
  Glycine => L-Serine. 5,10-Methylenetetrahydrofolate + Glycine + H2O <=> Tetrahydrofolate + L-Serine (R00945, EC 2.1.2.1). Catalysed by glycine hydroxymethyltransferase: HPOKI102_01225.
  2-Phospho-D-glycerate <=> Phosphoenolpyruvate. 2-Phospho-D-glycerate <=> Phosphoenolpyruvate + H2O (R00658, EC 4.2.1.11). Catalysed by enolase 1/2/3: eno (HPOKI102_01070).
  Acetate <=> Acetyl-CoA. ATP + Acetate + CoA <=> AMP + Diphosphate + Acetyl-CoA (R00235, EC 6.2.1.1). Catalysed by acetyl-CoA synthetase: HPOKI102_02315.
  L-Serine => 5,10-Methylenetetrahydromethanopterin. L-Serine + 5,6,7,8-Tetrahydromethanopterin <=> 5,10-Methylenetetrahydromethanopterin + Glycine + H2O (R09099, EC 2.1.2.1). Catalysed by glycine hydroxymethyltransferase: HPOKI102_01225.
  2-Phospho-D-glycerate <=> 3-Phospho-D-glycerate (R01518, EC 5.4.2.12). Catalysed by 2,3-bisphosphoglycerate-independent phosphoglycerate mutase: HPOKI102_05085.
  Pyruvate => Phosphoenolpyruvate. ATP + Pyruvate + H2O <=> AMP + Phosphoenolpyruvate + Orthophosphate (R00199, EC 2.7.9.2). Catalysed by pyruvate, water dikinase: HPOKI102_00895.

Name of this pathway: Methane metabolism - Helicobacter pylori oki102
KEGG pathway hpyb00680
Class: Metabolism > Energy metabolism
